Pyrimidine catabolism in Streptococcus agalactiae FSL C1 487
Subsystem of AGORA2 Streptococcus agalactiae FSL C1 487, a genome-scale metabolic model of Streptococcus agalactiae FSL C1 487, version 2.01. It holds 12 reactions and 12 genes.

1. ATP:2-deoxy-5-hydroxymethylcytidine-5-diphosphate phosphotransferase (2DOHMC5DPT)
   2-Deoxy-5-hydroxymethylcytidine-5-diphosphate + ATP <-> 2-Deoxy-5-hydroxymethylcytidine-5-triphosphate + ADP  (cytosol)
   Genes: WP_000438312.1

2. dCMP deaminase irreversible (DCMPDAi)
   dCMP + H2O + H+ -> dUMP + Ammonium  (cytosol)
   Genes: SAG0007_RS121370

3. 5-Nucleotidase (dUMP) (NTD1), EC 3.1.3.5, 3.1.3.89
   dUMP + H2O -> Deoxyuridine + phosphate  (cytosol)
   Genes: SAG0007_RS119405

4. dCTP aminohydrolase (dUMP-forming) (DCTPAH)
   dCTP + 2 H2O -> dUMP + Ammonium + Diphosphate  (cytosol)
   Genes: WP_000526762.1 or SAG0007_RS121060

5. DUTP Diphosphatase (DUTPDP), EC 3.6.1.-, 3.6.1.23, 3.6.1.9
   dUTP + H2O -> dUMP + H+ + Diphosphate  (cytosol)
   Genes: SAG0007_RS116480 or (WP_000905327.1 or SAG0007_RS116615)

6. 5-Nucleotidase (UMP) (NTD2), EC 3.1.3.5
   H2O + UMP -> phosphate + Uridine  (cytosol)
   Genes: SAG0007_RS119405

7. Pyrimidine-Nucleoside Phosphorylase (Uracil) (PYNP2r), EC 2.4.2.2, 2.4.2.3
   phosphate + Uridine <-> alpha-D-Ribose 1-phosphate + uracil  (cytosol)
   Genes: SAG0007_RS122445 or SAG0007_RS116820 or udp [WP_001182060.1]

8. 5-Nucleotidase (dCMP) (NTD3), EC 3.1.3.5, 3.1.3.89
   dCMP + H2O -> Deoxycytidine + phosphate  (cytosol)
   Genes: SAG0007_RS119405

9. Deoxycytidine Deaminase (DCYTD), EC 3.5.4.5
   Deoxycytidine + H2O + H+ -> Deoxyuridine + Ammonium  (cytosol)
   Genes: (WP_000526762.1 or SAG0007_RS121060) or SAG0007_RS120485

10. 5-Nucleotidase (CMP) (NTD4), EC 3.1.3.5, 3.1.3.91
   CMP + H2O -> Cytidine + phosphate  (cytosol)
   Genes: SAG0007_RS119405

11. Cytidine Deaminase (CYTD), EC 3.5.4.5
   Cytidine + H2O + H+ -> Ammonium + Uridine  (cytosol)
   Genes: (WP_000526762.1 or SAG0007_RS121060) or SAG0007_RS120485

12. 5-Nucleotidase (dTMP) (NTD5), EC 3.1.3.35, 3.1.3.5, 3.1.3.89
   dTMP + H2O -> phosphate + Thymidine  (cytosol)
   Genes: SAG0007_RS119405

Genes: WP_000438312.1, WP_000526762.1, SAG0007_RS121060, SAG0007_RS120485, SAG0007_RS121370, SAG0007_RS116480, WP_000905327.1, SAG0007_RS116615, SAG0007_RS119405, SAG0007_RS122445, SAG0007_RS116820, udp